One subsystem of Kiwi (AsaLap/PlantGEMs), a genome-scale metabolic model of an organism or community that the file does not name: 28 reactions and 22 genes.

- 3-Oxostearoyl-CoA + NADPH + H+_c => 3-Hydroxyoctadecanoyl-CoA + NADP+ in the cytosol. 3-oxoacyl-(acyl-carrier protein) reductase, chloroplast / 3-ketoacyl-acyl carrier protein reductase (EC 1.1.1.100), encoded by PSS26936 or PSS07695 or PSR84786 or PSS13657 or PSS01731 or PSS01732 or PSR84580 or PSR84580 or PSR84580.
- 3-Hydroxyoctadecanoyl-CoA => (2E)-Octadecenoyl-CoA + H2O_c in the cytosol. PAS2 (PASTICCINO 2) (EC 4.2.1.-), encoded by PSS36666 or PSS21477.
- Stearoyl-CoA + H2O_c => CoA_c + Octadecanoic acid in the cytosol. acyl-CoA thioesterase family protein (EC 3.1.2.2), encoded by PSS26331.
- Eicosanoyl-CoA + H2O_c => Icosanoic acid + CoA_c in the cytosol. acyl-CoA thioesterase family protein (EC 3.1.2.2), encoded by PSS26331.
- Oleoyl-CoA + H2O_c => (9Z)-Octadecenoic acid + CoA_c in the cytosol. acyl-CoA thioesterase family protein (EC 3.1.2.2), encoded by PSS26331.
- Linoleoyl-CoA + H2O_c => Linoleate + CoA_c in the cytosol. acyl-CoA thioesterase family protein (EC 3.1.2.2), encoded by PSS26331.
- (9Z,12Z,15Z)-Octadecatrienoyl-CoA + H2O_c => (9Z,12Z,15Z)-Octadecatrienoic acid + CoA_c in the cytosol. acyl-CoA thioesterase family protein (EC 3.1.2.2), encoded by PSS26331.
- (5Z,8Z,11Z,14Z,17Z)-Icosapentaenoyl-CoA + H2O_c => (5Z,8Z,11Z,14Z,17Z)-Icosapentaenoic acid + CoA_c in the cytosol. acyl-CoA thioesterase family protein (EC 3.1.2.2), encoded by PSS26331.
- (4Z,7Z,10Z,13Z,16Z,19Z)-Docosahexaenoyl-CoA + H2O_c => (4Z,7Z,10Z,13Z,16Z,19Z)-Docosahexaenoic acid + CoA_c in the cytosol. acyl-CoA thioesterase family protein (EC 3.1.2.2), encoded by PSS26331.
- gamma-Linolenoyl-CoA + H2O_c => (6Z,9Z,12Z)-Octadecatrienoic acid + CoA_c in the cytosol. acyl-CoA thioesterase family protein (EC 3.1.2.2), encoded by PSS26331.
- 8,11,14-Eicosatrienoyl-CoA + H2O_c => (8Z,11Z,14Z)-Icosatrienoic acid + CoA_c in the cytosol. acyl-CoA thioesterase family protein (EC 3.1.2.2), encoded by PSS26331.
- Arachidonyl-CoA + H2O_c => (5Z,8Z,11Z,14Z)-Icosatetraenoic acid + CoA_c in the cytosol. acyl-CoA thioesterase family protein (EC 3.1.2.2), encoded by PSS26331.
- Docosanoyl-CoA + H2O_c => Docosanoic acid + CoA_c in the cytosol. acyl-CoA thioesterase family protein (EC 3.1.2.-), encoded by PSS26331.
- Tetracosanoyl-CoA + H2O_c => Tetracosanoic acid + CoA_c in the cytosol. acyl-CoA thioesterase family protein (EC 3.1.2.-), encoded by PSS26331.
- Icosenoyl-CoA + H2O_c => Icosenoic acid + CoA_c in the cytosol. acyl-CoA thioesterase family protein (EC 3.1.2.-), encoded by PSS26331.
- Docosenoyl-CoA + H2O_c => (13Z)-Docosenoic acid + CoA_c in the cytosol. acyl-CoA thioesterase family protein (EC 3.1.2.-), encoded by PSS26331.
- Tetracosenoyl-CoA + H2O_c => (15Z)-Tetracosenoic acid + CoA_c in the cytosol. acyl-CoA thioesterase family protein (EC 3.1.2.-), encoded by PSS26331.
- (7Z,10Z,13Z,16Z,19Z)-Docosapentaenoyl-CoA + H2O_c => (7Z,10Z,13Z,16Z,19Z)-Docosa-7,10,13,16,19-pentaenoic acid + CoA_c in the cytosol. acyl-CoA thioesterase family protein (EC 3.1.2.-), encoded by PSS26331.
- (11Z,14Z)-Icosadienoyl-CoA + H2O_c => Icosadienoic acid + CoA_c in the cytosol. acyl-CoA thioesterase family protein (EC 3.1.2.-), encoded by PSS26331.
- (7Z,10Z,13Z,16Z)-Docosatetraenoyl-CoA + H2O_c => 7,10,13,16-Docosatetraenoic acid + CoA_c in the cytosol. acyl-CoA thioesterase family protein (EC 3.1.2.-), encoded by PSS26331.
- (11Z,14Z,17Z)-Icosatrienoyl-CoA + H2O_c => Icosatrienoic acid + CoA_c in the cytosol. acyl-CoA thioesterase family protein (EC 3.1.2.-), encoded by PSS26331.
- (13Z,16Z)-Docosadi-13,16-enoyl-CoA + H2O_c => 13,16-Docosadienoic acid + CoA_c in the cytosol. acyl-CoA thioesterase family protein (EC 3.1.2.-), encoded by PSS26331.
- (2E)-Octadecenoyl-CoA + NADPH + H+_c => Stearoyl-CoA + NADP+ in the cytosol. ATTSC13/CER10/ECR/TSC13 (ENOYL-COA REDUCTASE); 3-oxo-5-alpha-steroid 4-dehydrogenase/ fatty acid elongase/ trans-2-enoyl-CoA reductase (NADPH) (EC 1.3.1.-), encoded by PSS33365 or PSR93101.
- 3-Oxostearoyl-[acp] + NADPH + H+_c => 3-Hydroxyoctadecanoyl-[acp] + NADP+ in the cytosol. 3-oxoacyl-(acyl-carrier protein) reductase, chloroplast / 3-ketoacyl-acyl carrier protein reductase (EC 1.1.1.100), encoded by PSS26936 or PSS07695 or PSR84786 or PSS13657 or PSS01731 or PSS01732 or PSR84580 or PSR84580 or PSR84580.
- 3-Hydroxyoctadecanoyl-[acp] => (2E)-Octadecenoyl-[acp] + H2O_c in the cytosol. beta-hydroxyacyl-ACP dehydratase, putative (EC 4.2.1.-), encoded by PSS26215 or PSS26215 or PSS36666 or PSS21477.
- (2E)-Octadecenoyl-[acp] + NADH + H+_c <=> Octadecanoyl-[acyl-carrier protein] + NAD+ in the cytosol. MOD1 (MOSAIC DEATH 1); enoyl-[acyl-carrier-protein] reductase (NADH)/ oxidoreductase (EC 1.3.1.-), encoded by PSR90228 or PSR86864 or PSS36309 or PSS21133 or PSS33365 or PSR93101.
- (6Z,9Z,12Z,15Z,18Z,21Z)-Tetracosahexaenoyl-CoA + FAD => (2E,6Z,9Z,12Z,15Z,18Z,21Z)-Tetracosahepta-2,6,9,12,15,18,21-enoyl-CoA + FADH2 in the cytosol. ACX3 (ACYL-COA OXIDASE 3); acyl-CoA oxidase (EC 1.3.3.6), encoded by PSS05669 or PSS16445 or PSS05669 or PSS16445 or PSS04034 or PSS23831 or PSS04034 or PSR88095.
- (6Z,9Z,12Z,15Z,18Z)-Tetracosapentaenoyl-CoA + FAD => (2E,6Z,9Z,12Z,15Z,18Z)-Tetracosahexa-2,6,9,12,15,18-enoyl-CoA + FADH2 in the cytosol. ACX3 (ACYL-COA OXIDASE 3); acyl-CoA oxidase (EC 1.3.3.6), encoded by PSS05669 or PSS16445 or PSS05669 or PSS16445 or PSS04034 or PSS23831 or PSS04034 or PSR88095.

Genes: PSS26331, PSS26936, PSS07695, PSR84786, PSS13657, PSS01731, PSS01732, PSR84580, PSS36666, PSS21477, PSS33365, PSR93101, PSS26215, PSR90228, PSR86864, PSS36309, PSS21133, PSS05669, PSS16445, PSS04034, PSS23831, PSR88095

Subsystem: Polyunsaturated fatty acid biosynthesis